Tetrahydrobiopterin metabolism in Salmonella enterica subsp enterica serovar Montevideo str 414877
Subsystem of AGORA2 Salmonella enterica subsp enterica serovar Montevideo str 414877, a genome-scale metabolic model of Salmonella enterica subsp enterica serovar Montevideo str 414877, version 2.01. It holds 3 reactions and 2 genes.

1. 6, 7-Dihydropteridine Reductase (DHPR), EC 1.5.1.34
   6,7-dihydrobiopterin + H+ + NADH -> NAD+ + 5,6,7,8-tetrahydrobiopterin  (cytosol)
   Genes: SEEM877_RS43160

2. GTP Cyclohydrolase I (GTPCI), EC 3.5.4.16
   GTP + H2O -> 7,8-dihydroneopterin 3-triphosphate(4-) + Formate + H+  (cytosol)
   Genes: 858313.3.3886_1.peg

3. NADPH:6, 7-Dihydropteridine Oxidoreductase Ec:1.5.1.34 (r0398)
   6,7-dihydrobiopterin + H+ + NADPH -> NADP+ + 5,6,7,8-tetrahydrobiopterin  (cytosol)
   Genes: SEEM877_RS43160